Lactobacillus rhamnosus strain Lrh20 (Tjmoutinho/Lactobacillus): Ubiquinone and other terpenoid-quinone biosynthesis
Organism: Lacticaseibacillus rhamnosus
7 reactions and 6 genes.
The model file names no subsystems; reactions are grouped by the subsystem or pathway that their identifiers have in BiGG, VMH, KEGG or MetaCyc, so a group may be only a fragment of its pathway.

reaction | equation | compartment | EC | gene rule | PMID
rxn00527_c: L-Tyrosine:2-oxoglutarate aminotransferase | 2-Oxoglutarate + L-Tyrosine <=> L-Glutamate + p-hydroxyphenylpyruvate | cytosol | 2.6.1.1, 2.6.1.5, 2.6.1.57 | (47715_._145_._peg_._1358 or 47715_._145_._peg_._1715) or (47715_._145_._peg_._2885 or 47715_._145_._peg_._987) or (47715_._145_._peg_._1299 or 47715_._145_._peg_._1310) | -
rxn03893_c: all-trans-octaprenyl-diphosphate:4-hydroxybenzoate 3-octaprenyltransferase | 4-Hydroxybenzoate + Farnesylfarnesylgeraniol => PPi + H+ + 3-Octaprenyl-4-hydroxybenzoate | cytosol | 2.5.1.-, 2.5.1.39 | - | -
rxn03393_c: 3-octaprenyl-4-hydroxybenzoate carboxy-lyase | H+ + 3-Octaprenyl-4-hydroxybenzoate => CO2 + 2-Octaprenylphenol | cytosol | 4.1.1.- | - | -
rxn03397_c | S-Adenosyl-L-methionine + 2-Octaprenyl-6-methoxy-1,4-benzoquinone => S-Adenosyl-homocysteine + H+ + 2-Octaprenyl-3-methyl-6-methoxy-1,4-benzoquinone | cytosol | 2.1.1.201 | - | -
rxn04139_c: 2-Octaprenyl-3-methyl-6-methoxy-1,4-benzoquinone ,NADPH2:oxygen oxidoreductase | NADPH + O2 + H+ + 2-Octaprenyl-3-methyl-6-methoxy-1,4-benzoquinone => H2O + NADP + 2-Octaprenyl-3-methyl-5-hydroxy-6-methoxy-1,4-benzoquinone | cytosol | 1.14.13.- | - | -
rxn11946_c: 3-demethylubiquinone-9 3-o-methyltransferase | S-Adenosyl-L-methionine + 2-Octaprenyl-3-methyl-5-hydroxy-6-methoxy-1,4-benzoquinone => S-Adenosyl-homocysteine + H+ + Ubiquinone-8 | cytosol | 2.1.1.64 | - | -
rxn03395_c: S-adenosyl-L-methionine:3-(all-trans-octaprenyl)benzene-1,2-diol 2-O-methyltransferase | S-Adenosyl-L-methionine + 2-Octaprenyl-6-hydroxyphenol => S-Adenosyl-homocysteine + H+ + 2-Octaprenyl-6-methoxyphenol | cytosol | 2.1.1.222 | - | -

Genes: 47715_._145_._peg_._1358, 47715_._145_._peg_._1715, 47715_._145_._peg_._2885, 47715_._145_._peg_._987, 47715_._145_._peg_._1299, 47715_._145_._peg_._1310